One subsystem of AGORA2 Bacteroides cellulosilyticus DSM 14838, a genome-scale metabolic model of Bacteroides cellulosilyticus DSM 14838, version 2.01: 20 reactions and 51 genes.

1. Alpha-Amylase, Extracellular (Glygn2 -> Glygn4), periplasmatic
   glycogen, structure 2 (glycogenin-1,6-{7[1,4-Glc], 4[1,4-Glc]}) + 8 H2O -> 8 D-glucose + glycogen, structure 4 (glycogenin-1,6-{2[1,4-Glc], [1,4-Glc]})  (periplasm)

2. Oligo-1, 6-Glucosidase (Glygn4 -> Glygn5), Extracellular, periplasmatic
   glycogen, structure 4 (glycogenin-1,6-{2[1,4-Glc], [1,4-Glc]}) + H2O -> D-glucose + glycogen, structure 5 (glycogenin-2[1,4-Glc])  (periplasm)

3. Glucoamylase, Extracellular (Glygn5 -> Malt), periplasmatic
   glycogen, structure 5 (glycogenin-2[1,4-Glc]) + H2O -> Tyr-194 of apo-glycogenin protein (primer for glycogen synthesis) + Maltose  (periplasm)

4. Amylopectin hydrolysis, periplasmatic
   Amylopectin, 900 repeat units + 299 H2O -> 300 maltotriose  (periplasm)

5. amylose hydrolysis by alpha-1,4-amylase, periplasmatic
   amylose (n=300 repeat units, alpha-1,4-glc) + 199 H2O -> 100 D-glucose + 100 Maltose  (periplasm)

6. 1,4-beta-D-Glucan glucohydrolase, EC 3.2.1.21
   cellobiose + H2O -> 2 D-glucose  (cytosol)
   Genes: 537012.5.peg.1149 or 537012.5.peg.1267 or 537012.5.peg.1394 or (537012.5.peg.1557 and 537012.5.peg.1558) or 537012.5.peg.1679 or 537012.5.peg.172 or 537012.5.peg.1832 or 537012.5.peg.1948 or 537012.5.peg.1964 or 537012.5.peg.2062 or (537012.5.peg.213 and 537012.5.peg.2277) or 537012.5.peg.2147 or (537012.5.peg.220 and 537012.5.peg.2464 and 537012.5.peg.2466) or 537012.5.peg.2217 or (537012.5.peg.2292 and 537012.5.peg.2293) or 537012.5.peg.2317 or 537012.5.peg.2846 or 537012.5.peg.2970 or 537012.5.peg.3261 or 537012.5.peg.4998 or 537012.5.peg.784

7. beta-glucosidase (methyl-alpha-D-glucoside), EC 3.2.1.21
   H2O + alpha-Methyl-D-glucoside <-> D-glucose + methanol  (cytosol)
   Genes: 537012.5.peg.1149 or 537012.5.peg.1267 or 537012.5.peg.1394 or (537012.5.peg.1557 and 537012.5.peg.1558) or 537012.5.peg.1679 or 537012.5.peg.172 or 537012.5.peg.1832 or 537012.5.peg.1948 or 537012.5.peg.1964 or 537012.5.peg.2062 or (537012.5.peg.213 and 537012.5.peg.2277) or 537012.5.peg.2147 or (537012.5.peg.220 and 537012.5.peg.2464 and 537012.5.peg.2466) or 537012.5.peg.2217 or (537012.5.peg.2292 and 537012.5.peg.2293) or 537012.5.peg.2317 or 537012.5.peg.2846 or 537012.5.peg.2970 or 537012.5.peg.3261 or 537012.5.peg.4998 or 537012.5.peg.784

8. beta-glucosidase, EC 3.2.1.21
   H2O + beta-Methylglucoside <-> D-glucose + methanol  (cytosol)
   Genes: 537012.5.peg.1149 or 537012.5.peg.1267 or 537012.5.peg.1394 or (537012.5.peg.1557 and 537012.5.peg.1558) or 537012.5.peg.1679 or 537012.5.peg.172 or 537012.5.peg.1832 or 537012.5.peg.1948 or 537012.5.peg.1964 or 537012.5.peg.2062 or (537012.5.peg.213 and 537012.5.peg.2277) or 537012.5.peg.2147 or (537012.5.peg.220 and 537012.5.peg.2464 and 537012.5.peg.2466) or 537012.5.peg.2217 or (537012.5.peg.2292 and 537012.5.peg.2293) or 537012.5.peg.2317 or 537012.5.peg.2846 or 537012.5.peg.2970 or 537012.5.peg.3261 or 537012.5.peg.4998 or 537012.5.peg.784

9. Maltose phosphorylase, EC 2.4.1.8
   Maltose + phosphate <-> beta D-Glucose 1-phosphate + D-glucose  (cytosol)
   Genes: 537012.5.peg.4408 or 537012.5.peg.4751

10. alpha,alpha-Trehalose:orthophosphate beta-D-glucosyltransferase, EC 2.4.1.64
   phosphate + Trehalose <-> beta D-Glucose 1-phosphate + D-glucose  (cytosol)
   Genes: 537012.5.peg.4408 or 537012.5.peg.4751

11. beta-fructofuranosidase, EC 3.2.1.26
   H2O + Sucrose 6-phosphate -> D-Fructose + D-Glucose 6-phosphate  (cytosol)
   Genes: 537012.5.peg.4788

12. Glycogen phosphorylase, EC 2.4.1.1
   Glycogen + H+ + phosphate <-> D-Glucose 1-phosphate + glycogen(n-1)  (cytosol)
   Genes: 537012.5.peg.4189

13. Maltodextrin Glucosidase (Maltotriose), EC 3.2.1.20
   H2O + maltotriose -> D-glucose + Maltose  (cytosol)

14. Amylomaltase (maltotriose), EC 2.4.1.25
   Maltose + maltotriose -> D-glucose + Maltotetraose  (cytosol)
   Genes: 537012.5.peg.747 or 537012.5.peg.756

15. Amylomaltase (maltotetraose), EC 2.4.1.25
   Maltose + Maltotetraose -> D-glucose + maltopentaose  (cytosol)
   Genes: 537012.5.peg.747 or 537012.5.peg.756

16. Amylomaltase (maltopentaose), EC 2.4.1.25
   Maltose + maltopentaose -> D-glucose + Maltohexaose  (cytosol)
   Genes: 537012.5.peg.747 or 537012.5.peg.756

17. Amylomaltase (maltohexaose), EC 2.4.1.25
   Maltose + Maltohexaose -> D-glucose + maltoheptaose  (cytosol)
   Genes: 537012.5.peg.747 or 537012.5.peg.756

18. Alpha-Glucosidase, EC 3.2.1.20
   H2O + Maltose -> 2 D-glucose  (cytosol)
   Genes: 537012.5.peg.1112 or 537012.5.peg.1479 or 537012.5.peg.1566 or 537012.5.peg.1599 or 537012.5.peg.1658 or 537012.5.peg.1758 or 537012.5.peg.1763 or 537012.5.peg.2099 or 537012.5.peg.2523 or 537012.5.peg.2670 or 537012.5.peg.2815 or 537012.5.peg.3033 or 537012.5.peg.3284 or 537012.5.peg.3289 or (537012.5.peg.4645 and 537012.5.peg.4646) or 537012.5.peg.5000

19. maltose O-acetyltransferase, EC 2.3.1.79
   Acetyl-CoA + Maltose <-> Acetyl-maltose + CoA  (cytosol)
   Genes: 537012.5.peg.2488 or 537012.5.peg.866

20. pullulane hydrolysis by alpha-1,6 pullulanase and alpha-amylase, periplasmatic
   399 H2O + pullulan (n=1200 repeat units, alpha-1,4 and alph-1,6 bounds) -> 400 maltotriose  (periplasm)

Genes: 537012.5.peg.747, 537012.5.peg.756, 537012.5.peg.1149, 537012.5.peg.1267, 537012.5.peg.1394, 537012.5.peg.1557, 537012.5.peg.1558, 537012.5.peg.1679, 537012.5.peg.172, 537012.5.peg.1832, 537012.5.peg.1948, 537012.5.peg.1964, 537012.5.peg.2062, 537012.5.peg.213, 537012.5.peg.2277, 537012.5.peg.2147, 537012.5.peg.220, 537012.5.peg.2464, 537012.5.peg.2466, 537012.5.peg.2217, 537012.5.peg.2292, 537012.5.peg.2293, 537012.5.peg.2317, 537012.5.peg.2846, 537012.5.peg.2970, 537012.5.peg.3261, 537012.5.peg.4998, 537012.5.peg.784, 537012.5.peg.4788, 537012.5.peg.4189, 537012.5.peg.1112, 537012.5.peg.1479, 537012.5.peg.1566, 537012.5.peg.1599, 537012.5.peg.1658, 537012.5.peg.1758, 537012.5.peg.1763, 537012.5.peg.2099, 537012.5.peg.2523, 537012.5.peg.2670, 537012.5.peg.2815, 537012.5.peg.3033, 537012.5.peg.3284, 537012.5.peg.3289, 537012.5.peg.4645, 537012.5.peg.4646, 537012.5.peg.5000, 537012.5.peg.2488, 537012.5.peg.866, 537012.5.peg.4408, 537012.5.peg.4751

Subsystem: Starch and sucrose metabolism